One subsystem of iRJ1321_auto (svooss/iSO1949_N_oceanica-GEM), a genome-scale metabolic model of an organism or community that the file does not name: 17 reactions and 18 genes.

1. farnesol dehydrogenase (nadp+), EC 1.1.1.216
   NADP+ + (2E,6E)-Farnesol <=> H+ + Reduced nicotinamide adenine dinucleotide phosphate + 2-trans,6-trans-Farnesal  (cytoplasm)
   Genes: Naga_100017g10

2. 2-c-methyl-d-erythritol 4-phosphate cytidylyltransferase, EC 2.7.7.60
   H+ + Cytidine 5-triphosphate + 2-C-Methyl-D-erythritol 4-phosphate <=> Diphosphate + 4-(Cytidine 5-diphospho)-2-C-methyl-D-erythritol  (chloroplast)
   Genes: Naga_100067g6

3. 4-(cytidine 5'-diphospho)-2-c-methyl-d-erythritol kinase, EC 2.7.1.148
   Adenosine 5-triphosphate + 4-(Cytidine 5-diphospho)-2-C-methyl-D-erythritol => H+ + Adenosine 5-diphosphate + 2-Phospho-4-(cytidine 5-diphospho)-2-C-methyl-D-erythritol  (chloroplast)
   Genes: Naga_100247g7

4. 2-c-methyl-d-erythritol 2,4-cyclodiphosphate synthase, EC 4.6.1.12
   2-Phospho-4-(cytidine 5-diphospho)-2-C-methyl-D-erythritol => Cytidine-5-monophosphate + 2-C-Methyl-D-erythritol 2,4-cyclodiphosphate  (chloroplast)
   Genes: Naga_100484g5

5. (E)-4-hydroxy-3-methylbut-2-enyl-diphosphate synthase, EC 1.17.7.1
   H+ + 2 Reduced ferredoxin + 2-C-Methyl-D-erythritol 2,4-cyclodiphosphate => 2 Oxidized ferredoxin + H2O + 1-Hydroxy-2-methyl-2-butenyl 4-diphosphate  (chloroplast)
   Genes: Naga_102438g1

6. isopentenyl-diphosphate:ferredoxin oxidoreductase
   H+ + Reduced nicotinamide adenine dinucleotide phosphate + 1-Hydroxy-2-methyl-2-butenyl 4-diphosphate => H2O + NADP+ + Isopentenyl diphosphate  (chloroplast)
   Genes: Naga_100079g5

7. isopentenyl-diphosphate delta-isomerase, EC 5.3.3.2
   2-Isopentenyl diphosphate <=> Isopentenyl diphosphate  (chloroplast)
   Genes: Naga_100093g4 or Naga_100015g76

8. geranylgeranyl diphosphate synthase, EC 2.5.1.29
   Isopentenyl diphosphate + Farnesyl diphosphate => Diphosphate + Geranylgeranyl diphosphate  (chloroplast)
   Genes: Naga_100014g62 or Naga_100002g113

9. geranylgeranyl diphosphate reductase, EC 1.3.1.83
   3 H+ + 3 Reduced nicotinamide adenine dinucleotide phosphate + Geranylgeranyl diphosphate <=> 3 NADP+ + Phytyl diphosphate  (chloroplast)
   Genes: Naga_100207g6

10. (2e,6e)-farnesyl diphosphate synthase, EC 2.5.1.10
   Isopentenyl diphosphate + Geranyl diphosphate => Diphosphate + Farnesyl diphosphate  (chloroplast)
   Genes: Naga_100019g42 or Naga_100002g113

11. dimethylallyltranstransferase, EC 2.5.1.1
   2-Isopentenyl diphosphate + Isopentenyl diphosphate => Diphosphate + Geranyl diphosphate  (chloroplast)
   Genes: Naga_100813g4 or Naga_100072g15 or Naga_100004g170 or Naga_100002g113

12. 1-hydroxy-2-methyl-2-(E)-butenyl 4-diphosphate reductase
   H+ + Reduced nicotinamide adenine dinucleotide phosphate + 1-Hydroxy-2-methyl-2-butenyl 4-diphosphate => H2O + NADP+ + 2-Isopentenyl diphosphate  (chloroplast)
   Genes: Naga_100079g5

13. isopentenyl-diphosphate delta-isomerase, EC 5.3.3.2
   2-Isopentenyl diphosphate <=> Isopentenyl diphosphate  (cytoplasm)
   Genes: Naga_100093g4 or Naga_100015g76

14. ditrans,polycis-undecaprenyl-diphosphate synthase [(2e,6e)-farnesyl-diphosphate specific], EC 2.5.1.31
   Farnesyl diphosphate + 8 Isopentenyl diphosphate => 8 Diphosphate + Undecaprenyl diphosphate  (cytoplasm)
   Genes: Naga_101465g1 or Naga_100092g12

15. (2e,6e)-farnesyl diphosphate synthase, EC 2.5.1.10
   Isopentenyl diphosphate + Geranyl diphosphate => Diphosphate + Farnesyl diphosphate  (cytoplasm)
   Genes: Naga_100019g42 or Naga_100002g113

16. dimethylallyltranstransferase, EC 2.5.1.1
   2-Isopentenyl diphosphate + Isopentenyl diphosphate => Diphosphate + Geranyl diphosphate  (cytoplasm)
   Genes: Naga_100813g4 or Naga_100072g15 or Naga_100004g170 or Naga_100002g113

17. farnesylcysteine lyase, EC 1.8.3.6
   H2O + Oxygen + S-(2E,6E)-Farnesyl-L-cysteine => L-Cysteine + Hydrogen peroxide + 2-trans,6-trans-Farnesal  (cytoplasm)
   Genes: Naga_100008g14

Subsystem: Metabolism of terpenoids and polyketides: Terpenoid backbone biosynthesis